Leptolyngbya_sp.O-77 (paromita98/RECONSTRUCTION-OF-GENOME-SCALE-METABOLIC-MODEL): capsanthin and capsorubin biosynthesis
Organism: an organism or community that the file does not name
4 reactions and 1 gene.

- H+ + O2 + NADH + Zeaxanthin => H2O + NAD + Antheraxanthin in the cytosol. zeaxanthin,NADH:oxygen oxidoreductase (EC 1.14.15.21, 1.14.13.90), encoded by NZ_AP017367_1_4635657_4636745.
- H+ + O2 + NADH + Antheraxanthin => H2O + NAD + Violaxanthin in the cytosol. zeaxanthin,NADH:oxygen oxidoreductase (EC 1.14.15.21, 1.14.13.90), encoded by NZ_AP017367_1_4635657_4636745.
- H+ + O2 + NADPH + Antheraxanthin => H2O + NADP + Violaxanthin in the cytosol. zeaxanthin,NAD(P)H:oxygen oxidoreductase (EC 1.14.15.21, 1.14.13.90), encoded by NZ_AP017367_1_4635657_4636745.
- H+ + O2 + NADPH + Zeaxanthin => H2O + NADP + Antheraxanthin in the cytosol. zeaxanthin,NADPH:oxygen oxidoreductase (EC 1.14.15.21, 1.14.13.90), encoded by NZ_AP017367_1_4635657_4636745.